Lipopolysaccharide Biosynthesis / Recycling in an organism or community that the file does not name
Subsystem of ModelinRefCondition_csn_c (bgoli/cbmpy-dev), a genome-scale metabolic model of an organism or community that the file does not name. It holds 5 reactions.
The model file names no subsystems; reactions are grouped by the subsystem or pathway that their identifiers have in BiGG, VMH, KEGG or MetaCyc, so a group may be only a fragment of its pathway.

- (R)-3-Hydroxytetradecanoyl-[acyl-carrier protein] + UDP-N-acetyl-D-glucosamine ⇌ acyl carrier protein + UDP-3-O-(3-hydroxytetradecanoyl)-N-acetylglucosamine in the cytosol. UDP-N-acetylglucosamine acyltransferase (EC 2.3.1.129), no gene assigned.
- H2O + UDP-3-O-(3-hydroxytetradecanoyl)-N-acetylglucosamine → Acetate + UDP-3-O-(3-hydroxytetradecanoyl)-D-glucosamine in the cytosol. UDP-3-O-acetylglucosamine deacetylase (EC 3.5.1.108), no gene assigned.
- (R)-3-Hydroxytetradecanoyl-[acyl-carrier protein] + UDP-3-O-(3-hydroxytetradecanoyl)-D-glucosamine → H+ + acyl carrier protein + UDP-2,3-bis(3-hydroxytetradecanoyl)glucosamine in the cytosol. UDP-3-O-(3-hydroxymyristoyl)glucosamine acyltransferase (EC 2.3.1.191), no gene assigned.
- H2O + UDP-2,3-bis(3-hydroxytetradecanoyl)glucosamine → 2 H+ + 2,3-Bis(3-hydroxytetradecanoyl)-beta-D-glucosaminyl 1-phosphate + UMP in the cytosol. UDP-sugar hydrolase (EC 3.6.1.54), no gene assigned.
- 2,3-Bis(3-hydroxytetradecanoyl)-beta-D-glucosaminyl 1-phosphate + UDP-2,3-bis(3-hydroxytetradecanoyl)glucosamine → H+ + UDP + Lipid A Disaccharide in the cytosol. Lipid A disaccaride synthase (EC 2.4.1.182), no gene assigned.